Organism: Rattus norvegicus
Category: Metabolic

Description:
A triglyceride (TG, triacylglycerol, TAG, or triacylglyceride) is an ester derived from glycerol and three fatty acids. Triglycerides are the main constituents of body fat in humans and other animals, as well as vegetable fat. They are also present in the blood to enable the bidirectional transference of adipose fat and blood glucose from the liver, and are a major component of human skin oils (Wikipedia). De novo biosynthesis of triglycerides is also known as the phosphatidic acid pathway, and it is mainly associated with the liver and adipose tissue. All membrane-localized enzymes are coloured dark green in the image. First, dihydroxyacetone phosphate (or glycerone phosphate) from glycolysis is used by the cytosolic enzyme glycerol-3-phosphate dehydrogenase [NAD(+)] to synthesize sn-glycerol 3-phosphate. Second, the mitochondrial outer membrane enzyme glycerol-3-phosphate acyltransferase esterifies an acyl-group to the sn-1 position of sn-glycerol 3-phosphate to form 1-acyl-sn-glycerol 3-phosphate (lysophosphatidic acid or LPA). The next three steps are localized to the endoplasmic reticulum membrane. The enzyme 1-acyl-sn-glycerol-3-phosphate acyltransferase converts LPA into phosphatidic acid (1,2-diacyl-sn-glycerol 3-phosphate) by esterifying an acyl-group to the sn-2 position of the glycerol backbone. Next, magnesium-dependent phosphatidate phosphatase catalyzes the conversion of phosphatidic acid into diacylglycerol. Last, the enzyme diacylglycerol O-acyltransferase synthesizes triacylglycerol from diacylglycerol and a fatty acyl-CoA.

Reactions:
1. NADH + Dihydroxyacetone phosphate + Hydrogen Ion => NAD + Glycerol 3-phosphate; catalysed by Glycerol-3-phosphate dehydrogenase [NAD(+)], cytoplasmic (Gpd1l)
2. Heneicosanoyl-CoA + Glycerol 3-phosphate => Coenzyme A + LPA(21:0/0:0); catalysed by Glycerol-3-phosphate acyltransferase 2, mitochondrial (Gpat2)
3. Transport: LPA(21:0/0:0) [Mitochondrial Outer Membrane] => LPA(21:0/0:0) [Endoplasmic Reticulum Membrane]
4. LPA(21:0/0:0) + Pentadecanoyl-CoA => Coenzyme A + PA(21:0/15:0); catalysed by 1-acylglycerol-3-phosphate O-acyltransferase 1
5. Water + PA(21:0/15:0) => DG(21:0/15:0/0:0) + Phosphate; catalysed by Lipin 2
6. DG(21:0/15:0/0:0) + Tridecanoyl-CoA => Coenzyme A + TG(21:0/15:0/13:0); catalysed by Diacylglycerol O-acyltransferase (Dgat1)

Linked pathways:
Glycolysis via Dihydroxyacetone phosphate

Proteins:
Glycerol-3-phosphate dehydrogenase [NAD(+)] (Gpd1l, D3ZAP9); Glycerol-3-phosphate acyltransferase 2, mitochondrial (Gpat2, D3ZI76); 1-acylglycerol-3-phosphate O-acyltransferase 1; Lipin 2; Diacylglycerol O-acyltransferase 1 (Dgat1, Q9ERM3)

Metabolites:
Coenzyme A; DG(21:0/15:0/0:0); Dihydroxyacetone phosphate; Glycerol 3-phosphate; Heneicosanoyl-CoA; Hydrogen Ion; LPA(21:0/0:0); NAD; NADH; PA(21:0/15:0); Pentadecanoyl-CoA; Phosphate; TG(21:0/15:0/13:0); Tridecanoyl-CoA; Water

Pathway: De Novo Triacylglycerol Biosynthesis TG(21:0/15:0/13:0) (SMP0104661, PW105702)